One subsystem of AGORA2 Dorea formicigenerans 4 6 53AFAA, a genome-scale metabolic model of Dorea formicigenerans 4 6 53AFAA, version 2.01: 22 reactions and 30 genes.

1. Methyltransferase, EC 2.1.1.-
   5 Methyltetrahydropteroyltri L glutamate + S-Adenosyl-L-homocysteine + H+ <=> S-Adenosyl-L-methionine + Tetrahydropteroyltri L glutamate  (cytosol)
   Genes: NQ560_RS04685 or WP_005340783.1

2. S-adenosyl-L-methionine:S-adenosyl-L-methionine 3-amino-3-carboxypropyltransferase
   3 S-Adenosyl-L-methionine <=> 3 5-Methylthioadenosine + 4 H+ + Nicotianamine  (cytosol)
   Genes: HMPREF9457_RS07140

3. S-adenosylhomocysteine nucleosidase reversible, EC 3.2.2.9
   S-Adenosyl-L-homocysteine + H2O <=> Adenine + S-Ribosyl-L-homocysteine  (cytosol)
   Genes: HMPREF9457_RS03890 and HMPREF9457_RS03890

4. S-ribosylhomocysteine cleavage enzyme, EC 4.4.1.21
   S-Ribosyl-L-homocysteine => 4,5-dihydroxy-2,3-pentanedione + L-homocysteine  (cytosol)
   Genes: HMPREF9457_RS09050

5. O-Acetyl-L-homoserine acetate-lyase, EC 2.5.1.49
   O-Acetyl-L-homoserine + Reduced thioredoxin + thiosulfate(2-) <=> Acetate + H+ + L-homocysteine + Sulfite + Oxidized thioredoxin  (cytosol)
   Genes: HMPREF9457_RS01070 or HMPREF9457_RS14135 or HMPREF9457_RS13055

6. cysteine synthase (Thiosulfate), EC 2.5.1.47
   O-Acetyl-L-serine + Reduced thioredoxin + thiosulfate(2-) <=> Acetate + L-cysteine + H+ + Sulfite + Oxidized thioredoxin  (cytosol)
   Genes: HMPREF9457_RS07140

7. Cysteine Desulfhydrase, EC 4.4.1.1
   L-cysteine + H2O => Hydrogen sulfide + Ammonium + Pyruvate  (cytosol)
   Genes: HMPREF9457_RS12660 or HMPREF9457_RS02865 or HMPREF9457_RS03715

8. O-acetylhomoserine (thiol)-lyase, EC 2.5.1.49
   O-Acetyl-L-homoserine + Hydrogen sulfide => Acetate + H+ + L-homocysteine  (cytosol)
   Genes: HMPREF9457_RS14135 or HMPREF9457_RS13055 or HMPREF9457_RS01070

9. 5-MethyltetrahydrofolateL-homocysteine S-methyltransferase, EC 2.1.1.13
   5-Methyltetrahydrofolate + L-homocysteine <=> H+ + L-methionine + 5,6,7,8-Tetrahydrofolate  (cytosol)
   Genes: HMPREF9457_RS01540 or HMPREF9457_RS01545

10. Methionine Adenosyltransferase, EC 2.5.1.6
   ATP + H2O + L-methionine => S-Adenosyl-L-methionine + phosphate + Diphosphate  (cytosol)
   Genes: HMPREF9457_RS11565 or HMPREF9457_RS04205 or HMPREF9457_RS05415

11. 5 methyltetrahydropteroyltriglutamate homocysteine S methyltransferase, EC 2.1.1.14
   5 Methyltetrahydropteroyltri L glutamate + L-homocysteine => L-methionine + Tetrahydropteroyltri L glutamate  (cytosol)
   Genes: NQ560_RS04685 or WP_005340783.1

12. cysteine synthase, EC 2.5.1.47
   O-Acetyl-L-serine + Hydrogen sulfide => Acetate + L-cysteine + H+  (cytosol)
   Genes: HMPREF9457_RS07140

13. O-succinylhomoserine lyase (H2S), irreversible, EC 4.2.99.9
   Hydrogen sulfide + O-Succinyl-L-homoserine => H+ + L-homocysteine + Succinate  (cytosol)
   Genes: HMPREF9457_RS14135 or HMPREF9457_RS13055 or HMPREF9457_RS01070

14. 3-sulfolactate bisulfite-lyase
   3-Sulfolactate <=> H+ + Pyruvate + Sulfite  (cytosol)
   Genes: WP_005342967.1 or HMPREF9457_RS18565

15. 3-Mercaptopyruvate:Cyanide Sulfurtransferase, EC 2.8.1.2
   3-mercaptopyruvate + Sulfite => Pyruvate + thiosulfate(2-)  (cytosol)
   Genes: HMPREF9457_RS11265

16. cystathionine b-lyase, EC 4.4.1.8
   L-cystathionine + H2O => L-homocysteine + Ammonium + Pyruvate  (cytosol)
   Genes: HMPREF9457_RS02865 or HMPREF9457_RS03715 or HMPREF9457_RS12660

17. homoserine O-trans-acetylase, EC 2.3.1.31
   Acetyl-CoA + L-homoserine <=> O-Acetyl-L-homoserine + CoA  (cytosol)
   Genes: HMPREF9457_RS02715

18. homoserine O-succinyltransferase, EC 2.3.1.46
   L-homoserine + Succinyl-CoA => CoA + O-Succinyl-L-homoserine  (cytosol)
   Genes: WP_005339261.1 or HMPREF9457_RS08960

19. 3-Mercaptolactate:NAD+ Oxidoreductase, EC 1.1.1.27
   3-Mercaptolactate + NAD+ <=> H+ + 3-mercaptopyruvate + NADH  (cytosol)
   Genes: HMPREF9457_RS09295 or WP_044912004.1

20. 3-Mercaptopyruvate Sulfurtransferase, EC 2.8.1.2
   hydrogen cyanide + 3-mercaptopyruvate => H+ + Pyruvate + thiocyanate  (cytosol)
   Genes: HMPREF9457_RS11265

21. Serine acetyltransferase (EC 2.3.1.30)
   Acetyl-CoA + L-serine => O-Acetyl-L-serine + CoA  (cytosol)
   Genes: HMPREF9457_RS08865 or cysE

22. L-Serine Ammonia-Lyase Ec:4.3.1.17
   L-serine => Ammonium + Pyruvate  (cytosol)
   Genes: (HMPREF9457_RS06045 or HMPREF9457_RS06080) and (HMPREF9457_RS06085 or HMPREF9457_RS06050)

Genes: NQ560_RS04685, WP_005340783.1, HMPREF9457_RS03890, HMPREF9457_RS14135, HMPREF9457_RS13055, HMPREF9457_RS01070, HMPREF9457_RS07140, HMPREF9457_RS12660, HMPREF9457_RS02865, HMPREF9457_RS03715, HMPREF9457_RS11265, HMPREF9457_RS02715, WP_005339261.1, HMPREF9457_RS08960, HMPREF9457_RS09295, WP_044912004.1, HMPREF9457_RS11565, HMPREF9457_RS04205, HMPREF9457_RS05415, HMPREF9457_RS01540, HMPREF9457_RS01545, HMPREF9457_RS09050, HMPREF9457_RS08865, cysE, WP_005342967.1, HMPREF9457_RS18565, HMPREF9457_RS06045, HMPREF9457_RS06080, HMPREF9457_RS06085, HMPREF9457_RS06050

Subsystem: Methionine and cysteine metabolism